Model Exported from COBRA Toolbox (hongzhonglu/yeast_GEM_multi_omics_analysis): Complex alcohol metabolism
Organism: Saccharomyces cerevisiae S288C
17 reactions and 14 genes.

1. 3-methyl-2-oxobutanoate decarboxylase (r_0062)
   3-methyl-2-oxobutanoate + H+ => CO2 + isobutyraldehyde  (cytoplasm)
   Genes: PDC6 [YGR087C] or PDC1 [YLR044C] or PDC5 [YLR134W]

2. aldehyde dehydrogenase (isobutyl alcohol, NAD) (r_0182)
   H+ + isobutyraldehyde + NADH => isobutanol + NAD  (cytoplasm)
   Genes: ADH5 [YBR145W] or SFA1 [YDL168W] or ADH1 [YOL086C]

3. alcohol acetyltransferase (isobutyl alcohol) (r_0161)
   acetyl-CoA + isobutanol => CoA + isobutyl acetate  (cytoplasm)
   Genes: ATF2 [YGR177C] or ATF1 [YOR377W]

4. aldehyde dehydrogenase (isobutyl alcohol, NADP) (r_0184)
   H+ + isobutyraldehyde + NADPH => isobutanol + NADP(+)  (cytoplasm)
   Genes: ADH7 [YCR105W] or ADH6 [YMR318C]

5. 3-methyl-2-oxopentanoate decarboxylase (r_0064)
   (S)-3-methyl-2-oxopentanoate + H+ => 2-methylbutanal + CO2  (cytoplasm)
   Genes: THI3 [YDL080C] or PDC6 [YGR087C] or PDC1 [YLR044C] or PDC5 [YLR134W]

6. aldehyde dehydrogenase (2-methylbutanol, NAD) (r_0166)
   2-methylbutanal + H+ + NADH => 2-methylbutanol + NAD  (cytoplasm)
   Genes: ADH5 [YBR145W] or SFA1 [YDL168W] or ADH1 [YOL086C]

7. alcohol acetyltransferase (2-methylbutanol) (r_0158)
   2-methylbutanol + acetyl-CoA => 2-methylbutyl acetate + CoA  (cytoplasm)
   Genes: ATF2 [YGR177C] or ATF1 [YOR377W]

8. aldehyde dehydrogenase (2-methylbutanol, NADP) (r_0168)
   2-methylbutanal + H+ + NADPH => 2-methylbutanol + NADP(+)  (cytoplasm)
   Genes: ADH7 [YCR105W] or YPR1 [YDR368W] or ADH6 [YMR318C]

9. 4-methyl-2-oxopentanoate decarboxylase (r_0072)
   4-methyl-2-oxopentanoate + H+ => 3-methylbutanal + CO2  (cytoplasm)
   Genes: THI3 [YDL080C]
   Note: MetaNetX ID curated (PR #220)

10. aldehyde dehydrogenase (isoamyl alcohol, NAD) (r_0179)
   3-methylbutanal + H+ + NADH => isoamylol + NAD  (cytoplasm)
   Genes: ADH5 [YBR145W] or SFA1 [YDL168W] or ADH1 [YOL086C]
   Note: MetaNetX ID curated (PR #220)

11. alcohol acetyltransferase (isoamyl alcohol) (r_0160)
   acetyl-CoA + isoamylol => CoA + isoamyl acetate  (cytoplasm)
   Genes: ATF2 [YGR177C] or ATF1 [YOR377W]

12. aldehyde dehydrogenase (isoamyl alcohol, NADP) (r_0181)
   3-methylbutanal + H+ + NADPH => isoamylol + NADP(+)  (cytoplasm)
   Genes: ADH7 [YCR105W] or ADH6 [YMR318C]
   Note: MetaNetX ID curated (PR #220)

13. alcohol acetyltransferase (ethanol) (r_0159)
   acetyl-CoA + ethanol => CoA + ethyl acetate  (cytoplasm)
   Genes: ATF2 [YGR177C] or ATF1 [YOR377W]

14. alcohol acetyltransferase (phenylethanol alcohol) (r_0162)
   2-phenylethanol + acetyl-CoA => CoA + phenethyl acetate  (cytoplasm)
   Genes: ATF2 [YGR177C] or ATF1 [YOR377W]

15. aldehyde dehydrogenase (2-methylbutanol, NAD) (r_0167)
   2-methylbutanal + H+ + NADH => 2-methylbutanol + NAD  (cytoplasm)
   Genes: ADH4 [YGL256W] or ADH3 [YMR083W]

16. aldehyde dehydrogenase (isoamyl alcohol, NAD) (r_0180)
   3-methylbutanal + H+ + NADH => isoamylol + NAD  (cytoplasm)
   Genes: ADH4 [YGL256W] or ADH3 [YMR083W]
   Note: MetaNetX ID curated (PR #220)

17. aldehyde dehydrogenase (isobutyl alcohol, NAD) (r_0183)
   H+ + isobutyraldehyde + NADH => isobutanol + NAD  (cytoplasm)
   Genes: ADH4 [YGL256W] or ADH3 [YMR083W]